Exchange and demand reactions in Saccharomyces cerevisiae
Subsystem of Mo2009 - Genome-scale metabolic network of Saccharomyces cerevisiae (iMM904) (BioModels MODEL1507180033), a genome-scale metabolic model of Saccharomyces cerevisiae. It holds 164 reactions.

Boundary reactions, extra_organism, leaves the system: 1 3 beta D Glucan; 2 Hydroxybutyrate; 2 methylbutyl acetate; 2 methylbutyraldehyde; 2 methyl 1 butanol; 2 methylpropanal; 2 phenylethanol; 3 Carboxy 3 hydroxy 4 methylpentanoate; 3 Methylbutanal; S 3 Methyl 2 oxopentanoate; 4 Aminobutanoate; 4 Aminobenzoate; 5 Amino 4 oxopentanoate; 8 Amino 7 oxononanoate; N N bisformyl dityrosine; L Arabinitol; Acetate; Acetaldehyde; Acetic ester; Adenine; Adenosine; 2 Oxoglutarate; L Alanine; Allantoin; Allantoate; S Adenosyl L methionine; D Arabinose; L Arabinose; L Arginine; L Asparagine; L Aspartate; R R 2 3 Butanediol; Biotin; Choline; Citrate; CO2; L Carnitine; Cytosine; L Cysteine; Cytidine; Deoxyadenosine; 7 8 Diaminononanoate; Decanoate n C100; Deoxycytidine; Dodecanoate n C120; Deoxyguanosine; Deoxyinosine; dTTP; Deoxyuridine; episterol; episterol ester yeast specific; Ergosterol; ergosterol ester yeast specific; Ethanolamine; Ethanol; fecosterol; fecosterol ester yeast specific; FMN; Formate; D Fructose; Fumarate; sn Glycero 3 phosphocholine; sn Glycero 3 phospho 1 inositol; D Galactose; D Galacturonate; D Glucosamine 6 phosphate; Glycolaldehyde; L Glutamine; L Glutamate; Glyoxylate; Glycine; Glycerol; Guanosine; Oxidized glutathione; Reduced glutathione; Guanine; Hexadecanoate n C160; Hexadecenoate n C161; hexacosanoate n C260; L Histidine; Hypoxanthine; isoamyl acetate; Isoamyl alcohol; isobutyl acetate; isobutyl alcohol; Indole 3 acetaldehyde; L Isoleucine; Indole 3 ethanol; myo Inositol; Inosine; D Lactate; L Lactate; Lanosterol; lanosterol ester yeast specific; L Leucine; L Lysine; L Malate; Maltose; D Mannose; Melibiose; L Methionine; S Methyl L methionine; Nicotinate; Nicotinamide adenine dinucleotide phosphate; NMN; Oxaloacetate; octadecanoate n C180; octadecenoate n C181; octadecadienoate n C182; Ornithine; Phenylacetaldehyde; Adenosine 3 5 bisphosphate; Phosphatidylcholine yeast specific; Pectin; peptide; L Phenylalanine; Phenethyl acetate; R Pantothenate; L Proline; phosphatidyl 1D myo inositol yeast specific; Putrescine; Pyruvate; D Ribose; Riboflavin; D Sorbitol; L Sorbitol; L Serine; Sulfite; Spermidine; Spermine; L Sorbose; Succinate; Sucrose; Taurine; Thiamin; Thiamin monophosphate; Thiamine diphosphate; L Threonine; Thymine; Thymidine; Trehalose; L Tryptophan; tetradecanoate n C140; L Tyrosine; Uracil; Urea; Uridine; L Valine; Xanthine; Xanthosine.

Boundary reactions, extra_organism, leaves the system: D Xylose; Xylitol; zymosterol; zymosterol ester yeast specific.

Boundary reactions, extra_organism, both ways: Fe2; D Glucose; H2O; H; potassium; Sodium; Ammonium; O2; Phosphate; Sulfate.